Transport of unknown mechanism in an organism or community that the file does not name
Subsystem of 761 (emmaatlls/git_repository_emma), a genome-scale metabolic model of an organism or community that the file does not name. It holds 5 reactions.
The model file names no subsystems; reactions are grouped by the subsystem or pathway that their identifiers have in BiGG, VMH, KEGG or MetaCyc, so a group may be only a fragment of its pathway.

- 2,3-Dihydroxybenzoate [cytosol] + H+ [cytosol] -> 2,3-dihydroxybenzoate [extracellular space]. DH23t, no gene assigned.
Boundary reactions, extracellular space, leaves the system: Acetamide.
Boundary reactions, cytosol, both ways: Biotin.
Boundary reactions, cytosol, leaves the system: 4,5-dihydroxy-2,3-pentanedione.
Boundary reactions, extracellular space, both ways: Thiamin.